# Cardiolipin Biosynthesis CL(i-12:0/a-13:0/14:0/i-14:0) (SMP0350428)

Organism: Homo sapiens
Category: Metabolite Pathway / Metabolic

## Description
Cardiolipin (CL) is an important component of the inner mitochondrial membrane where it constitutes about 20% of the total lipid composition. It is essential for the optimal function of numerous enzymes that are involved in mitochondrial energy metabolism (Wikipedia). Cardiolipin biosynthesis occurs mainly in the mitochondria, but there also exists an alternative synthesis route for CDP-diacylglycerol that takes place in the endoplasmic reticulum. This second route may supplement this pathway. All membrane-localized enzymes are coloured dark green in the image. First, dihydroxyacetone phosphate (or glycerone phosphate) from glycolysis is used by the cytosolic enzyme glycerol-3-phosphate dehydrogenase [NAD(+)] to synthesize sn-glycerol 3-phosphate. Second, the mitochondrial outer membrane enzyme glycerol-3-phosphate acyltransferase esterifies an acyl-group to the sn-1 position of sn-glycerol 3-phosphate to form 1-acyl-sn-glycerol 3-phosphate (lysophosphatidic acid or LPA). Third, the enzyme 1-acyl-sn-glycerol-3-phosphate acyltransferase converts LPA into phosphatidic acid (PA or 1,2-diacyl-sn-glycerol 3-phosphate) by esterifying an acyl-group to the sn-2 position of the glycerol backbone. PA is then transferred to the inner mitochondrial membrane to continue cardiolipin synthesis. Fourth, magnesium-dependent phosphatidate cytidylyltransferase catalyzes the conversion of PA into CDP-diacylglycerol. Fifth, CDP-diacylglycerol--glycerol-3-phosphate 3-phosphatidyltransferase synthesizes phosphatidylglycerophosphate (PGP). Sixth, phosphatidylglycerophosphatase and protein-tyrosine phosphatase dephosphorylates PGP to form phosphatidylglycerol (PG). Last, cardiolipin synthase catalyzes the synthesis of cardiolipin by transferring a phosphatidyl group from a second CDP-diacylglycerol to PG. It requires a divalent metal cation cofactor.

## Proteins
Glycerol-3-phosphate dehydrogenase [NAD(+)], cytoplasmic (GPD1, P21695); 1-Acyl-sn-glycerol-3-phosphate acyltransferase epsilon (AGPAT5, Q9NUQ2); Phosphatidate cytidylyltransferase 2 (CDS2, O95674); CDP-diacylglycerol--glycerol-3-phosphate 3-phosphatidyltransferase, mitochondrial (PGS1, Q32NB8); Phosphatidylglycerophosphatase and protein-tyrosine phosphatase 1 (PTPMT1, Q8WUK0); Cardiolipin synthase (CRLS1, Q9UJA2); Glycerol-3-phosphate acyltransferase

## Genes in the diagram
GPAM

## Metabolites
Anteisotridecanoyl-CoA; CDP-DG(i-12:0/a-13:0); Coenzyme A; Cytidine monophosphate; Cytidine triphosphate; Dihydroxyacetone phosphate; Glycerol 3-phosphate; Hydrogen Ion; Isododecanoyl-CoA; LysoPA(i-12:0/0:0); NAD; NADH; PA(i-12:0/a-13:0); PG(16:0/16:0); PGP(i-12:0/a-13:0); Phosphate; Pyrophosphate; Water

## Reactions among these elements
1. Dihydroxyacetone phosphate + NADH => Glycerol 3-phosphate + NAD; enzyme: Glycerol-3-phosphate dehydrogenase [NAD(+)], cytoplasmic (GPD1)
2. Isododecanoyl-CoA + Glycerol 3-phosphate => Coenzyme A + LysoPA(i-12:0/0:0); enzyme: Glycerol-3-phosphate acyltransferase (GPAM)
3. LysoPA(i-12:0/0:0) + Anteisotridecanoyl-CoA => PA(i-12:0/a-13:0) + Coenzyme A; enzyme: 1-Acyl-sn-glycerol-3-phosphate acyltransferase epsilon (AGPAT5)
4. Cytidine triphosphate + PA(i-12:0/a-13:0) => Pyrophosphate + CDP-DG(i-12:0/a-13:0); enzyme: Phosphatidate cytidylyltransferase 2 (CDS2)
5. CDP-DG(i-12:0/a-13:0) + Glycerol 3-phosphate => PGP(i-12:0/a-13:0) + Cytidine monophosphate; enzyme: CDP-diacylglycerol--glycerol-3-phosphate 3-phosphatidyltransferase, mitochondrial (PGS1)

## References
PMID 16678169, PMID 21173190, PMID 22409430, PMID 18238778, PMID 24549054, PMID 7772607, PMID 14702039, PMID 17974005